One subsystem of C_beijerinckii_791 (DriesClose/Validation-PaRMMoSaHN), a genome-scale metabolic model of an organism or community that the file does not name: 7 reactions and 9 genes.

reaction | equation | compartment | EC | gene rule | PMID
chorismate pyruvate-lyase (amino-accepting; anthranilate-forming) | NH3 + Chorismate → H2O + H+ + Pyruvate + Anthranilate | cytosol | 4.1.3.27 | (HFBJIN_09025 or HFBJIN_20945) and (HFBJIN_09030 or HFBJIN_20950) | -
N-(5-Phospho-D-ribosyl)anthranilate:pyrophosphate phosphoribosyl-transferase | PRPP + Anthranilate → PPi + H+ + N-5-phosphoribosyl-anthranilate | cytosol | 2.4.2.18 | HFBJIN_09035 | -
N-(5-Phospho-beta-D-ribosyl)anthranilate ketol-isomerase | N-5-phosphoribosyl-anthranilate ⇌ 1-(2-carboxyphenylamino)-1-deoxyribulose 5-phosphate | cytosol | 5.3.1.24 | HFBJIN_07360 | -
1-(2-Carboxyphenylamino)-1-deoxy-D-ribulose-5-phosphate carboxy-lyase(cyclizing) | H+ + 1-(2-carboxyphenylamino)-1-deoxyribulose 5-phosphate → H2O + CO2 + Indoleglycerol phosphate | cytosol | 4.1.1.48 | HFBJIN_09040 | -
(1S,2R)-1-C-(indol-3-yl)glycerol 3-phosphate D-glyceraldehyde-3-phosphate-lyase | Indoleglycerol phosphate ⇌ indol + Glyceraldehyde3-phosphate | cytosol | 4.2.1.20 | HFBJIN_09050 and HFBJIN_09055 | -
L-serine hydro-lyase (adding indole; L-tryptophan-forming) | L-Serine + indol → H2O + L-Tryptophan | cytosol | 4.2.1.20 | HFBJIN_09050 and HFBJIN_09055 | -
Chorismate pyruvate-lyase (amino-accepting) | L-Glutamine + Chorismate → H+ + Pyruvate + L-Glutamate + Anthranilate | cytosol | 4.1.3.27 | (HFBJIN_09025 or HFBJIN_20945) and (HFBJIN_09030 or HFBJIN_20950) | -

Genes: HFBJIN_09050, HFBJIN_09055, HFBJIN_09025, HFBJIN_20945, HFBJIN_09030, HFBJIN_20950, HFBJIN_09035, HFBJIN_09040, HFBJIN_07360

Subsystem: L-tryptophan biosynthesis